One subsystem of 1912896.5 (emmamglass/ProbioticsAndWomensHealth), a genome-scale metabolic model of Bacteroides ovatus: 13 reactions and 13 genes.
The model file names no subsystems; reactions are grouped by the subsystem or pathway that their identifiers have in BiGG, VMH, KEGG or MetaCyc, so a group may be only a fragment of its pathway.
Gene identifiers with a prefix, such as boa:Bovatus_02122, appear to be sequence matches in KEGG and can belong to other species.

- 2 Pyruvate + H+ => ALCTT + CO2 in the cytosol. Acetolactate Synthase (EC 2.2.1.6), encoded by boa:Bovatus_02122 or bxy:BXY_12260.
- NADPH + H+ + ALCTT <=> NADP + 2,3-Dihydroxy-isovalerate in the cytosol. 2,3-Dihydroxy-3-Methylbutanoate:Nadp+ Oxidoreductase (Isomerizing) (EC 1.1.1.86), encoded by bxy:BXY_12280.
- 2,3-Dihydroxy-isovalerate => H2O + 3-Methyl-2-oxobutanoate in the cytosol. 2,3-Dihydroxy-3-methylbutanoate hydro-lyase (EC 4.2.1.9), encoded by boa:Bovatus_02123.
- H2O + 3-Methyl-2-oxobutanoate + 5-10-Methylenetetrahydrofolate <=> Tetrahydrofolate + 2-Dehydropantoate in the cytosol. 3-CH3-2-OXOBUTANOATE-OH-CH3-XFER-RXN (EC 2.1.2.11), encoded by boa:Bovatus_00944.
- NADP + Pantoate <=> 2-Dehydropantoate + NADPH + H+ in the cytosol. (R)-Pantoate:NADP+ 2-oxidoreductase (EC 1.1.1.169), encoded by boa:Bovatus_03211 or sdz:Asd1617_00381.
- apo-ACP + CoA <=> Adenosine 3-5-bisphosphate + ACP in the cytosol. CoA:apo-[acyl-carrier-protein] pantetheinephosphotransferase (EC 2.7.8.-, 2.7.8.7), encoded by boa:Bovatus_01576.
- Pantetheine + ATP <=> Phosphopantetheine + ADP + H+ in the cytosol. ATP:pantothenate 4'-phosphotransferase (EC 2.7.1.33, 2.7.1.34), encoded by boa:Bovatus_04618.
- ATP + Phosphopantetheine => PPi + Dephospho-CoA in the cytosol. Pantetheine-Phosphate Adenylyltransferase (EC 2.7.7.3), encoded by boa:Bovatus_03062.
- Dephospho-CoA + ATP => ADP + CoA + H+ in the cytosol. Dephospho-Coa Kinase (EC 2.7.1.24), encoded by boa:Bovatus_04786 or pdt:Prede_1602.
- ATP + PAN <=> ADP + H+ + 4-phosphopantothenate in the cytosol. ATP:pantothenate 4'-phosphotransferase (EC 2.7.1.33), encoded by boa:Bovatus_04618.
- 4-phosphopantothenate + CTP + L-Cysteine => PPi + CMP + 2 H+ + (R)-4'-Phosphopantothenoyl-L-cysteine in the cytosol. (R)-4'-Phosphopantothenate:L-Cysteine Ligase (EC 6.3.2.5), encoded by boa:Bovatus_01395.
- (R)-4'-Phosphopantothenoyl-L-cysteine + H+ => CO2 + Phosphopantetheine in the cytosol. N-[(R)-4'-Phosphopantothenoyl]-L-cysteine carboxy-lyase (EC 4.1.1.36), encoded by boa:Bovatus_01395.
- N-Pantothenoylcysteine + ATP <=> ADP + H+ + (R)-4'-Phosphopantothenoyl-L-cysteine in the cytosol. ATP:pantothenate 4'-phosphotransferase (EC 2.7.1.33), encoded by boa:Bovatus_04618.

Genes: boa:Bovatus_01395, boa:Bovatus_02122, bxy:BXY_12260, boa:Bovatus_01576, boa:Bovatus_02123, boa:Bovatus_04786, pdt:Prede_1602, boa:Bovatus_03062, boa:Bovatus_03211, sdz:Asd1617_00381, boa:Bovatus_04618, boa:Bovatus_00944, bxy:BXY_12280

Subsystem: Pantothenate and CoA biosynthesis